# Cardiolipin Biosynthesis CL(i-15:0/17:0/a-17:0/i-19:0) (SMP0317765, PW323432)

Organism: Mus musculus
Category: Metabolite Pathway / Metabolic
Propagated by homology from PW239457

## Summary
Cardiolipin (CL) is an important component of the inner mitochondrial membrane where it constitutes about 20% of the total lipid composition. It is essential for the optimal function of numerous enzymes that are involved in mitochondrial energy metabolism (Wikipedia). Cardiolipin biosynthesis occurs mainly in the mitochondria, but there also exists an alternative synthesis route for CDP-diacylglycerol that takes place in the endoplasmic reticulum. This second route may supplement this pathway. All membrane-localized enzymes are coloured dark green in the image. First, dihydroxyacetone phosphate (or glycerone phosphate) from glycolysis is used by the cytosolic enzyme glycerol-3-phosphate dehydrogenase [NAD(+)] to synthesize sn-glycerol 3-phosphate. Second, the mitochondrial outer membrane enzyme glycerol-3-phosphate acyltransferase esterifies an acyl-group to the sn-1 position of sn-glycerol 3-phosphate to form 1-acyl-sn-glycerol 3-phosphate (lysophosphatidic acid or LPA). Third, the enzyme 1-acyl-sn-glycerol-3-phosphate acyltransferase converts LPA into phosphatidic acid (PA or 1,2-diacyl-sn-glycerol 3-phosphate) by esterifying an acyl-group to the sn-2 position of the glycerol backbone. PA is then transferred to the inner mitochondrial membrane to continue cardiolipin synthesis. Fourth, magnesium-dependent phosphatidate cytidylyltransferase catalyzes the conversion of PA into CDP-diacylglycerol. Fifth, CDP-diacylglycerol--glycerol-3-phosphate 3-phosphatidyltransferase synthesizes phosphatidylglycerophosphate (PGP). Sixth, phosphatidylglycerophosphatase and protein-tyrosine phosphatase dephosphorylates PGP to form phosphatidylglycerol (PG). Last, cardiolipin synthase catalyzes the synthesis of cardiolipin by transferring a phosphatidyl group from a second CDP-diacylglycerol to PG. It requires a divalent metal cation cofactor.

## Reactions among these elements
1. Dihydroxyacetone phosphate + NADH => Glycerol 3-phosphate + NAD; catalysed by Glycerol-3-phosphate dehydrogenase [NAD(+)], cytoplasmic (Gpd1)
2. Isopentadecanoyl-CoA + Glycerol 3-phosphate => Coenzyme A + LysoPA(i-15:0/0:0); catalysed by Glycerol-3-phosphate acyltransferase

## Proteins
Glycerol-3-phosphate dehydrogenase [NAD(+)], cytoplasmic (Gpd1, P13707); Glycerol-3-phosphate dehydrogenase [NAD(+)], cytoplasmic (Gpd1, Q5DTS5); 1-Acyl-sn-glycerol-3-phosphate acyltransferase epsilon (Agpat5, Q9D1E8); 1-acyl-sn-glycerol-3-phosphate acyltransferase epsilon (Agpat5, Q8CGN6); Phosphatidate cytidylyltransferase 2 (Cds2, Q99L43); Phosphatidate cytidylyltransferase 2 (Cds2, Q6NSU1); CDP-diacylglycerol--glycerol-3-phosphate 3-phosphatidyltransferase, mitochondrial (Pgs1, Q8BHF7); CDP-diacylglycerol--glycerol-3-phosphate 3-phosphatidyltransferase, mitochondrial (Pgs1, Q8R4R7); Phosphatidylglycerophosphatase and protein-tyrosine phosphatase 1 (Ptpmt1, Q66GT5); Phosphatidylglycerophosphatase and protein-tyrosine phosphatase 1 (Ptpmt1, Q9D622); Glycerol-3-phosphate acyltransferase; Cardiolipin synthase

## Genes in the diagram
Gpam, Crls1

## Metabolites
CDP-DG(a-17:0/i-19:0); Coenzyme A; Cytidine monophosphate; Cytidine triphosphate; Dihydroxyacetone phosphate; Glycerol 3-phosphate; Heptadecanoyl-CoA; Hydrogen Ion; Isopentadecanoyl-CoA; LysoPA(i-15:0/0:0); NAD; NADH; PG(16:0/16:0); Phosphate; Pyrophosphate; Water

## References
PMID 3027100, PMID 3755721, PMID 3015943, PMID 1721057, PMID 16682971, PMID 16141072